# Biosynthesis of cofactors - Rhodovastum atsumiense (part 2 of 2)
KEGG pathway rap01240
Organism: Rhodovastum atsumiense (Prokaryotes > Bacteria > Alphaproteobacteria > Rhodovastum)
Genes are placed on KEGG's reference pathway by orthology. The organism may not use every step.

Pimeloyl-ACP biosynthesis, BioC-BioH pathway, malonyl-ACP => pimeloyl-ACP (module M00572, partly present):
Step 8: 3-Hydroxypimeloyl-[acp] methyl ester => Enoylpimeloyl-[acp] methyl ester. 3-Hydroxypimeloyl-[acp] methyl ester <=> Enoylpimeloyl-[acp] methyl ester + H2O (R10121, EC 4.2.1.59). Catalysed by 3-hydroxyacyl-[acyl-carrier-protein] dehydratase: fabZ.
Step 9: Enoylpimeloyl-[acp] methyl ester => Pimeloyl-[acyl-carrier protein] methyl ester. Enoylpimeloyl-[acp] methyl ester + NADPH + H+ <=> Pimeloyl-[acyl-carrier protein] methyl ester + NADP+ (R10122, EC 1.3.1.10). Catalysed by enoyl-[acyl-carrier protein] reductase I: fabI.
Step 10: Pimeloyl-[acyl-carrier protein] methyl ester => Pimeloyl-[acyl-carrier protein]. Reaction R09725. No gene is listed for this step.

Riboflavin biosynthesis, plants and bacteria, GTP => riboflavin/FMN/FAD (module M00125, partly present):
Step 1: GTP => 2,5-Diamino-6-(5-phospho-D-ribosylamino)pyrimidin-4(3H)-one. GTP + 4 H2O <=> Formate + 2,5-Diamino-6-(5-phospho-D-ribosylamino)pyrimidin-4(3H)-one + 2 Orthophosphate (R00425, EC 3.5.4.25). Catalysed by GTP cyclohydrolase II: ribA (RHOA_2775); 3,4-dihydroxy 2-butanone 4-phosphate synthase / GTP cyclohydrolase II: ribB (RHOA_0727).
Step 2: 2,5-Diamino-6-(5-phospho-D-ribosylamino)pyrimidin-4(3H)-one => 5-Amino-6-(5'-phosphoribosylamino)uracil. 2,5-Diamino-6-(5-phospho-D-ribosylamino)pyrimidin-4(3H)-one + H2O <=> 5-Amino-6-(5'-phosphoribosylamino)uracil + Ammonia (R03459, EC 3.5.4.26). Catalysed by diaminohydroxyphosphoribosylaminopyrimidine deaminase / 5-amino-6-(5-phosphoribosylamino)uracil reductase: ribD (RHOA_0729).
Step 3: 5-Amino-6-(5'-phosphoribosylamino)uracil => 5-Amino-6-(5'-phospho-D-ribitylamino)uracil. 5-Amino-6-(5'-phospho-D-ribitylamino)uracil + NADP+ <=> 5-Amino-6-(5'-phosphoribosylamino)uracil + NADPH + H+ (R03458, EC 1.1.1.193). Catalysed by diaminohydroxyphosphoribosylaminopyrimidine deaminase / 5-amino-6-(5-phosphoribosylamino)uracil reductase: ribD.
Step 4: 5-Amino-6-(5'-phospho-D-ribitylamino)uracil => 5-Amino-6-(1-D-ribitylamino)uracil. Reaction R07280. No gene is listed for this step.
Step 5: New starting compound: D-Ribulose 5-phosphate => L-3,4-Dihydroxybutan-2-one 4-phosphate. D-Ribulose 5-phosphate <=> L-3,4-Dihydroxybutan-2-one 4-phosphate + Formate (R07281, EC 4.1.99.12). Catalysed by 3,4-dihydroxy 2-butanone 4-phosphate synthase / GTP cyclohydrolase II: ribB.
Step 6: 5-Amino-6-(1-D-ribitylamino)uracil + L-3,4-Dihydroxybutan-2-one 4-phosphate => 6,7-Dimethyl-8-(D-ribityl)lumazine. 5-Amino-6-(1-D-ribitylamino)uracil + L-3,4-Dihydroxybutan-2-one 4-phosphate <=> 6,7-Dimethyl-8-(D-ribityl)lumazine + 2 H2O + Orthophosphate (R04457, EC 2.5.1.78). Catalysed by 6,7-dimethyl-8-ribityllumazine synthase: ribH (RHOA_0726).
Step 7: 6,7-Dimethyl-8-(D-ribityl)lumazine => Riboflavin. 2 6,7-Dimethyl-8-(D-ribityl)lumazine <=> Riboflavin + 5-Amino-6-(1-D-ribitylamino)uracil (R00066, EC 2.5.1.9). Catalysed by riboflavin synthase: ribE (RHOA_0728).
Step 8: Riboflavin => FMN. ATP + Riboflavin <=> ADP + FMN (R00549, EC 2.7.1.26). Catalysed by riboflavin kinase / FMN adenylyltransferase: ribF (RHOA_2590).
Step 9: FMN => FAD. ATP + FMN <=> Diphosphate + FAD (R00161, EC 2.7.7.2). Catalysed by riboflavin kinase / FMN adenylyltransferase: ribF.

Thiamine biosynthesis, prokaryotes, AIR (+ DXP/tyrosine) => TMP/TPP (module M00127, partly present):
Step 1: Sulfur-carrier protein => Adenylyl-[sulfur-carrier protein]. Reaction R07459. No gene is listed for this step.
Step 2: Adenylyl-[sulfur-carrier protein] => Thiocarboxy-[sulfur-carrier protein]. Reaction R07461. No gene is listed for this step.
Step 3: New starting compound: L-Tyrosine => Iminoglycine. L-Tyrosine + S-Adenosyl-L-methionine + Reduced acceptor <=> Iminoglycine + 4-Cresol + 5'-Deoxyadenosine + L-Methionine + Acceptor (R10246, EC 4.1.99.19). Catalysed by 2-iminoacetate synthase: hydG (RHOA_2690).
Step 4: 1-Deoxy-D-xylulose 5-phosphate + Iminoglycine + Thiocarboxy-[sulfur-carrier protein] => 2-[(2R,5Z)-2-Carboxy-4-methylthiazol-5(2H)-ylidene]ethyl phosphate. 1-Deoxy-D-xylulose 5-phosphate + Iminoglycine + Thiocarboxy-[sulfur-carrier protein] <=> 2-[(2R,5Z)-2-Carboxy-4-methylthiazol-5(2H)-ylidene]ethyl phosphate + Sulfur-carrier protein + 2 H2O (R10247, EC 2.8.1.10). Catalysed by thiazole synthase: thiG (RHOA_1750).
Step 5: 2-[(2R,5Z)-2-Carboxy-4-methylthiazol-5(2H)-ylidene]ethyl phosphate => 2-(2-Carboxy-4-methylthiazol-5-yl)ethyl phosphate. Reaction R09977. No gene is listed for this step.
Step 6: New starting compound: Aminoimidazole ribotide => 4-Amino-2-methyl-5-(phosphooxymethyl)pyrimidine. Aminoimidazole ribotide + S-Adenosyl-L-methionine <=> 4-Amino-2-methyl-5-(phosphooxymethyl)pyrimidine + 5'-Deoxyadenosine + L-Methionine + Formate + CO (R03472, EC 4.1.99.17). Catalysed by phosphomethylpyrimidine synthase: thiC (RHOA_2110).
Step 7: 4-Amino-2-methyl-5-(phosphooxymethyl)pyrimidine => 4-Amino-5-hydroxymethyl-2-methylpyrimidine diphosphate. ATP + 4-Amino-2-methyl-5-(phosphooxymethyl)pyrimidine <=> ADP + 4-Amino-5-hydroxymethyl-2-methylpyrimidine diphosphate (R04509, EC 2.7.4.7). Catalysed by hydroxymethylpyrimidine/phosphomethylpyrimidine kinase: RHOA_5831.
Step 8: 4-Amino-5-hydroxymethyl-2-methylpyrimidine diphosphate + 2-(2-Carboxy-4-methylthiazol-5-yl)ethyl phosphate => Thiamin monophosphate. 4-Amino-5-hydroxymethyl-2-methylpyrimidine diphosphate + 2-(2-Carboxy-4-methylthiazol-5-yl)ethyl phosphate <=> Thiamin monophosphate + Diphosphate + CO2 (R10712, EC 2.5.1.3). Catalysed by thiamine-phosphate pyrophosphorylase: thiE (RHOA_5852).
Step 9: Thiamin monophosphate => Thiamin diphosphate. ATP + Thiamin monophosphate <=> ADP + Thiamin diphosphate (R00617, EC 2.7.4.16). Catalysed by thiamine-monophosphate kinase: thiL (RHOA_0724).

De novo pyrimidine biosynthesis, glutamine (+ PRPP) => UMP (module M00051, partly present):
Step 1: L-Glutamine => Carbamoyl phosphate. 2 ATP + L-Glutamine + HCO3- + H2O <=> 2 ADP + Orthophosphate + L-Glutamate + Carbamoyl phosphate (R00575, EC 6.3.5.5). Catalysed by carbamoyl-phosphate synthase large subunit: carB (RHOA_6112); carbamoyl-phosphate synthase small subunit: carA (RHOA_6110).
Step 2: Carbamoyl phosphate => N-Carbamoyl-L-aspartate. Carbamoyl phosphate + L-Aspartate <=> Orthophosphate + N-Carbamoyl-L-aspartate (R01397, EC 2.1.3.2). Catalysed by aspartate carbamoyltransferase catalytic subunit: pyrB (RHOA_1211).
Step 3: N-Carbamoyl-L-aspartate => (S)-Dihydroorotate. (S)-Dihydroorotate + H2O <=> N-Carbamoyl-L-aspartate (R01993, EC 3.5.2.3). Catalysed by dihydroorotase: pyrC (RHOA_1212), RHOA_2923, RHOA_3661.
Step 4: (S)-Dihydroorotate => Orotate. (S)-Dihydroorotate + Quinone <=> Orotate + Hydroquinone (R01868, EC 1.3.5.2). Catalysed by dihydroorotate dehydrogenase: pyrD (RHOA_1667).
Step 5: Orotate + 5-Phospho-alpha-D-ribose 1-diphosphate => Orotidine 5'-phosphate. Orotidine 5'-phosphate + Diphosphate <=> Orotate + 5-Phospho-alpha-D-ribose 1-diphosphate (R01870, EC 2.4.2.10). Catalysed by orotate phosphoribosyltransferase: pyrE (RHOA_5916).
Step 6: Orotidine 5'-phosphate => UMP. Orotidine 5'-phosphate <=> UMP + CO2 (R00965, EC 4.1.1.23). Catalysed by orotidine-5'-phosphate decarboxylase: pyrF (RHOA_1863).

Ubiquinone biosynthesis, prokaryotes, chorismate (+ polyprenyl-PP) => ubiquinol (module M00117, partly present):
Step 1: Chorismate <=> 4-Hydroxybenzoate. Reaction R01302. No gene is listed for this step.
Step 2: 4-Hydroxybenzoate + all-trans-Polyprenyl diphosphate => 4-Hydroxy-3-polyprenylbenzoate. all-trans-Polyprenyl diphosphate + 4-Hydroxybenzoate <=> 4-Hydroxy-3-polyprenylbenzoate + Diphosphate (R05000, EC 2.5.1.39). Catalysed by 4-hydroxybenzoate polyprenyltransferase: ubiA (RHOA_1646).
Step 3: 4-Hydroxy-3-polyprenylbenzoate => 2-Polyprenylphenol. Reaction R04985. No gene is listed for this step.
Step 4: 2-Polyprenylphenol => 2-Polyprenyl-6-hydroxyphenol. Reaction R08768. No gene is listed for this step.
Step 5: 2-Polyprenyl-6-hydroxyphenol => 2-Polyprenyl-6-methoxyphenol. 2-Polyprenyl-6-hydroxyphenol + S-Adenosyl-L-methionine <=> 2-Polyprenyl-6-methoxyphenol + S-Adenosyl-L-homocysteine (R08769, EC 2.1.1.222). Catalysed by 2-polyprenyl-6-hydroxyphenyl methylase / 3-demethylubiquinone-9 3-methyltransferase: ubiG (RHOA_4901).
Step 6: 2-Polyprenyl-6-methoxyphenol => 2-Methoxy-6-all-trans-polyprenyl-1,4-benzoquinol. 2-Polyprenyl-6-methoxyphenol + Oxygen <=> 2-Methoxy-6-all-trans-polyprenyl-1,4-benzoquinol + H2O (R12658, EC 1.14.13.-). Catalysed by 2-octaprenyl-6-methoxyphenol hydroxylase: ubiL (RHOA_2266).
Step 7: 2-Methoxy-6-all-trans-polyprenyl-1,4-benzoquinol => 5-Methoxy-2-methyl-3-(all-trans-polyprenyl)benzene-1,4-diol. S-Adenosyl-L-methionine + 2-Methoxy-6-all-trans-polyprenyl-1,4-benzoquinol <=> S-Adenosyl-L-homocysteine + 5-Methoxy-2-methyl-3-(all-trans-polyprenyl)benzene-1,4-diol (R09737, EC 2.1.1.201). Catalysed by demethylmenaquinone methyltransferase / 2-methoxy-6-polyprenyl-1,4-benzoquinol methylase: ubiE (RHOA_1905).
Step 8: 5-Methoxy-2-methyl-3-(all-trans-polyprenyl)benzene-1,4-diol => 3-Demethylubiquinol. 5-Methoxy-2-methyl-3-(all-trans-polyprenyl)benzene-1,4-diol + Reduced acceptor + Oxygen <=> 3-Demethylubiquinol + Acceptor + H2O (R12067, EC 1.14.99.60). Catalysed by 3-demethoxyubiquinol 3-hydroxylase: coq (RHOA_5853).
Step 9: 3-Demethylubiquinol => Ubiquinol. S-Adenosyl-L-methionine + 3-Demethylubiquinol <=> S-Adenosyl-L-homocysteine + Ubiquinol (R12657, EC 2.1.1.64). Catalysed by 2-polyprenyl-6-hydroxyphenyl methylase / 3-demethylubiquinone-9 3-methyltransferase: ubiG.

Ubiquinone biosynthesis, O2-independent, prokaryotes, chorismate (+ polyprenyl-PP) => ubiquinol (module M00989, partly present):
Step 1: Chorismate <=> 4-Hydroxybenzoate. Reaction R01302. No gene is listed for this step.
Step 2: 4-Hydroxybenzoate + all-trans-Polyprenyl diphosphate => 4-Hydroxy-3-polyprenylbenzoate. Reaction R05000 (ubiA), as in step 2 of module M00117.
Step 3: 4-Hydroxy-3-polyprenylbenzoate => 2-Polyprenylphenol. Reaction R04985. No gene is listed for this step.
Step 4: 2-Polyprenylphenol => 2-Polyprenyl-6-hydroxyphenol. 2-Polyprenylphenol + Prephenate + Acceptor <=> 2-Polyprenyl-6-hydroxyphenol + Phenylpyruvate + CO2 + Reduced acceptor (R13439, EC 1.97.1.15). Catalysed by 2-(all-trans-polyprenyl)phenol 6-hydroxylase (prephenate) UbiU: yhbU (RHOA_0808); 2-(all-trans-polyprenyl)phenol 6-hydroxylase (prephenate) UbiV: ubiV (RHOA_0809).
Step 5: 2-Polyprenyl-6-hydroxyphenol => 2-Polyprenyl-6-methoxyphenol. Reaction R08769 (ubiG), as in step 5 of module M00117.
Step 6: 2-Polyprenyl-6-methoxyphenol => 2-Methoxy-6-all-trans-polyprenyl-1,4-benzoquinol. 2-Polyprenyl-6-methoxyphenol + Prephenate + Acceptor <=> 2-Methoxy-6-all-trans-polyprenyl-1,4-benzoquinol + Phenylpyruvate + CO2 + Reduced acceptor (R13440, EC 1.97.1.15). Catalysed by 2-(all-trans-polyprenyl)phenol 6-hydroxylase (prephenate) UbiU: yhbU; 2-(all-trans-polyprenyl)phenol 6-hydroxylase (prephenate) UbiV: ubiV.
Step 7: 2-Methoxy-6-all-trans-polyprenyl-1,4-benzoquinol => 5-Methoxy-2-methyl-3-(all-trans-polyprenyl)benzene-1,4-diol. Reaction R09737 (ubiE), as in step 7 of module M00117.
Step 8: 5-Methoxy-2-methyl-3-(all-trans-polyprenyl)benzene-1,4-diol => 3-Demethylubiquinol. 5-Methoxy-2-methyl-3-(all-trans-polyprenyl)benzene-1,4-diol + Prephenate + Acceptor <=> 3-Demethylubiquinol + Phenylpyruvate + CO2 + Reduced acceptor (R13441, EC 1.97.1.15). Catalysed by 2-(all-trans-polyprenyl)phenol 6-hydroxylase (prephenate) UbiU: yhbU; 2-(all-trans-polyprenyl)phenol 6-hydroxylase (prephenate) UbiV: ubiV.
Step 9: 3-Demethylubiquinol => Ubiquinol. Reaction R12657 (ubiG), as in step 9 of module M00117.

Pyridoxal phosphate biosynthesis, erythrose-4P => pyridoxal-P (module M00124, partly present):
Step 1: D-Erythrose 4-phosphate <=> 4-Phospho-D-erythronate. Reaction R01825. No gene is listed for this step.
Step 2: 4-Phospho-D-erythronate <=> 2-Oxo-3-hydroxy-4-phosphobutanoate. Reaction R04210. No gene is listed for this step.
Step 3: 2-Oxo-3-hydroxy-4-phosphobutanoate <=> O-Phospho-4-hydroxy-L-threonine. O-Phospho-4-hydroxy-L-threonine + 2-Oxoglutarate <=> 2-Oxo-3-hydroxy-4-phosphobutanoate + L-Glutamate (R05085, EC 2.6.1.52). Catalysed by phosphoserine aminotransferase: serC (RHOA_1081).
Step 4: O-Phospho-4-hydroxy-L-threonine => 2-Amino-3-oxo-4-phosphonooxybutyrate. O-Phospho-4-hydroxy-L-threonine + NAD+ <=> 2-Amino-3-oxo-4-phosphonooxybutyrate + NADH + H+ (R05681, EC 1.1.1.262). Catalysed by 4-hydroxythreonine-4-phosphate dehydrogenase: pdxA (RHOA_1881).
Step 5: 2-Amino-3-oxo-4-phosphonooxybutyrate => 3-Amino-2-oxopropyl phosphate. 2-Amino-3-oxo-4-phosphonooxybutyrate <=> 3-Amino-2-oxopropyl phosphate + CO2 (R07406, EC 1.1.1.262). Catalysed by 4-hydroxythreonine-4-phosphate dehydrogenase: pdxA.
Step 6: 3-Amino-2-oxopropyl phosphate => Pyridoxine phosphate. 3-Amino-2-oxopropyl phosphate + 1-Deoxy-D-xylulose 5-phosphate <=> Pyridoxine phosphate + Orthophosphate + 2 H2O (R05838, EC 2.6.99.2). Catalysed by pyridoxine 5-phosphate synthase: pdxJ (RHOA_1880).
Step 7: Pyridoxine phosphate => Pyridoxal phosphate. Pyridoxine phosphate + Oxygen <=> Hydrogen peroxide + Pyridoxal phosphate (R00278, EC 1.4.3.5). Catalysed by pyridoxamine 5'-phosphate oxidase: pdxH (RHOA_1656).

Further reactions:
Isochorismate => 2-Succinyl-5-enolpyruvyl-6-hydroxy-3-cyclohexene-1-carboxylate. Isochorismate + 2-Oxoglutarate <=> 2-Succinyl-5-enolpyruvyl-6-hydroxy-3-cyclohexene-1-carboxylate + CO2 (R08165, EC 2.2.1.9). Catalysed by 2-succinyl-5-enolpyruvyl-6-hydroxy-3-cyclohexene-1-carboxylate synthase: menD (RHOA_3140).
Demethylmenaquinol => Menaquinol. Demethylmenaquinol + S-Adenosyl-L-methionine <=> Menaquinol + S-Adenosyl-L-homocysteine (R09736, EC 2.1.1.163). Catalysed by demethylmenaquinone methyltransferase / 2-methoxy-6-polyprenyl-1,4-benzoquinol methylase: ubiE.
Coproporphyrin III => Fe-coproporphyrin III. Fe-coproporphyrin III + 2 H+ <=> Coproporphyrin III + Fe2+ (R11329, EC 4.99.1.9). Catalysed by protoporphyrin/coproporphyrin ferrochelatase: hemH.
Glycine => 5-Aminolevulinate. Succinyl-CoA + Glycine <=> 5-Aminolevulinate + CoA + CO2 (R00830, EC 2.3.1.37). Catalysed by 5-aminolevulinate synthase: hemA (RHOA_2410).
7,8-Dihydroneopterin => 6-(Hydroxymethyl)-7,8-dihydropterin. 7,8-Dihydroneopterin <=> Glycolaldehyde + 6-(Hydroxymethyl)-7,8-dihydropterin (R03504, EC 4.1.2.25). Catalysed by 7,8-dihydroneopterin aldolase/epimerase/oxygenase: RHOA_1558.
6-(Hydroxymethyl)-7,8-dihydropterin => Dihydropteroate. 6-(Hydroxymethyl)-7,8-dihydropterin + 4-Aminobenzoate <=> Dihydropteroate + H2O (R03066, EC 2.5.1.15). Catalysed by dihydropteroate synthase: folP (RHOA_6213).
6-Hydroxymethyl-7,8-dihydropterin diphosphate => Dihydropteroate. 6-Hydroxymethyl-7,8-dihydropterin diphosphate + 4-Aminobenzoate <=> Diphosphate + Dihydropteroate (R03067, EC 2.5.1.15). Catalysed by dihydropteroate synthase: folP.
Dihydropteroate => Dihydrofolate. ATP + Dihydropteroate + L-Glutamate <=> ADP + Orthophosphate + Dihydrofolate (R02237, EC 6.3.2.12, 6.3.2.17). Catalysed by dihydrofolate synthase / folylpolyglutamate synthase: RHOA_2913.
D-Glucose 1-phosphate => UDP-glucose. UTP + D-Glucose 1-phosphate <=> Diphosphate + UDP-glucose (R00289, EC 2.7.7.9). Catalysed by UTP--glucose-1-phosphate uridylyltransferase: celA (RHOA_5242).
UDP-glucose => UDP-glucuronate. UDP-glucose + H2O + 2 NAD+ <=> UDP-glucuronate + 2 NADH + 2 H+ (R00286, EC 1.1.1.22). Catalysed by UDPglucose 6-dehydrogenase: rkpK (RHOA_1585).
L-Gulonate => L-Gulono-1,4-lactone. L-Gulono-1,4-lactone + H2O <=> L-Gulonate (R02933, EC 3.1.1.17). Catalysed by gluconolactonase: RHOA_2085, RHOA_3943.
Thiamin monophosphate => Thiamine. Thiamin monophosphate + H2O <=> Thiamine + Orthophosphate (R02135, EC 3.1.3.1). Catalysed by alkaline phosphatase: RHOA_1942.
Dethiobiotin => Biotin. Dethiobiotin + Sulfur donor + 2 S-Adenosyl-L-methionine + 2 e- + 2 H+ <=> Biotin + 2 L-Methionine + 2 5'-Deoxyadenosine (R01078, EC 2.8.1.6). Catalysed by biotin synthase: RHOA_5328.
3-Aminopropanal => beta-Alanine. 3-Aminopropanal + NAD+ + H2O <=> beta-Alanine + NADH + H+ (R00904, EC 1.2.1.3). Catalysed by aldehyde dehydrogenase (NAD+): pchA (RHOA_0011).
7,8-Dihydroneopterin 3'-triphosphate => 7,8-Dihydroneopterin. 7,8-Dihydroneopterin 3'-triphosphate + 3 H2O <=> 7,8-Dihydroneopterin + 3 Orthophosphate (R04620, EC 3.1.3.1). Catalysed by alkaline phosphatase: RHOA_1942.
Phylloquinone => Phylloquinol. Phylloquinone + NADH + H+ <=> Phylloquinol + NAD+ (R03816, EC 1.6.5.2). Catalysed by NAD(P)H dehydrogenase (quinone): RHOA_3497, RHOA_5789; NAD(P)H dehydrogenase (quinone): RHOA_5592.
Heme => Heme O. Heme + H2O + trans,trans-Farnesyl diphosphate <=> Heme O + Diphosphate (R07411, EC 2.5.1.141). Catalysed by heme o synthase: ctaB (RHOA_2037).
Heme O => Heme A. Heme O + H2O + 2 Acceptor <=> Heme A + 2 Reduced acceptor (R07412, EC 1.17.99.9). Catalysed by heme a synthase: ctaA (RHOA_5460).
GTP => 7,8-Dihydroneopterin 3'-triphosphate. GTP + H2O <=> 7,8-Dihydroneopterin 3'-triphosphate + Formate (R00424, EC 3.5.4.16). Catalysed by GTP cyclohydrolase IA: folE (RHOA_1985).
7,8-Dihydroneopterin 3'-triphosphate => 6-Pyruvoyltetrahydropterin. 7,8-Dihydroneopterin 3'-triphosphate <=> 6-Pyruvoyltetrahydropterin + Triphosphate (R04286, EC 4.2.3.12). Catalysed by 6-pyruvoyltetrahydropterin/6-carboxytetrahydropterin synthase: queD (RHOA_2984).
4-Methyl-5-(2-phosphooxyethyl)thiazole + 4-Amino-5-hydroxymethyl-2-methylpyrimidine diphosphate => Thiamin monophosphate. 4-Amino-5-hydroxymethyl-2-methylpyrimidine diphosphate + 4-Methyl-5-(2-phosphooxyethyl)thiazole <=> Diphosphate + Thiamin monophosphate (R03223, EC 2.5.1.3). Catalysed by thiamine-phosphate pyrophosphorylase: thiE.
Menaquinone => Menaquinol. Menaquinone + H+ + NADH <=> Menaquinol + NAD+ (R02964, EC 1.6.5.2). Catalysed by NAD(P)H dehydrogenase (quinone): RHOA_3497, RHOA_5789; NAD(P)H dehydrogenase (quinone): RHOA_5592.
NAD+ => NADP+. ATP + NAD+ <=> ADP + NADP+ (R00104, EC 2.7.1.23). Catalysed by NAD+ kinase: nadK (RHOA_1802).
Tetrahydrofolate <=> THF-L-glutamate. ATP + Tetrahydrofolate + L-Glutamate <=> ADP + Orthophosphate + THF-L-glutamate (R00942, EC 6.3.2.17). Catalysed by dihydrofolate synthase / folylpolyglutamate synthase: RHOA_2913.
UDP-glucuronate <=> UDP-D-galacturonate (R01385, EC 5.1.3.6). Catalysed by UDP-glucuronate 4-epimerase: RHOA_1377.
4-Amino-5-hydroxymethyl-2-methylpyrimidine => 4-Amino-2-methyl-5-(phosphooxymethyl)pyrimidine. ATP + 4-Amino-5-hydroxymethyl-2-methylpyrimidine <=> ADP + 4-Amino-2-methyl-5-(phosphooxymethyl)pyrimidine (R03471, EC 2.7.1.49). Catalysed by hydroxymethylpyrimidine/phosphomethylpyrimidine kinase: RHOA_5831.
Enzyme N6-(dihydrolipoyl)lysine <=> Enzyme N6-(lipoyl)lysine. Enzyme N6-(dihydrolipoyl)lysine + NAD+ <=> Enzyme N6-(lipoyl)lysine + NADH + H+ (R07618, EC 1.8.1.4). Catalysed by dihydrolipoyl dehydrogenase: lpdA (RHOA_1184), lpd (RHOA_1882), lpd (RHOA_6052).
Pyridoxal <=> Pyridoxal phosphate. ATP + Pyridoxal <=> ADP + Pyridoxal phosphate (R00174, EC 2.7.1.35). Catalysed by pyridoxine kinase: pdxY (RHOA_5965).
L-Methionine => S-Adenosyl-L-methionine. Orthophosphate + Diphosphate + S-Adenosyl-L-methionine <=> ATP + L-Methionine + H2O (R00177, EC 2.5.1.6). Catalysed by S-adenosylmethionine synthetase: metK (RHOA_2781).
Nicotinamide => Nicotinate. Nicotinamide + H2O <=> Nicotinate + Ammonia (R01268, EC 3.5.1.19). Catalysed by nicotinamidase/pyrazinamidase: pncA (RHOA_5601).
Nicotinate => Nicotinate D-ribonucleotide. Nicotinate D-ribonucleotide + Diphosphate + ADP + Orthophosphate <=> Nicotinate + 5-Phospho-alpha-D-ribose 1-diphosphate + ATP + H2O + H+ (R01724, EC 6.3.4.21). Catalysed by nicotinate phosphoribosyltransferase: RHOA_0821.
Cob(I)alamin => Cobamide coenzyme. ATP + Cob(I)alamin <=> Triphosphate + Cobamide coenzyme (R01492, EC 2.5.1.17). Catalysed by cob(I)alamin adenosyltransferase: cobO; cob(I)alamin adenosyltransferase: cobO.
Pyridoxine <=> Pyridoxine phosphate. ATP + Pyridoxine <=> ADP + Pyridoxine phosphate (R01909, EC 2.7.1.35). Catalysed by pyridoxine kinase: pdxY.
L-Cysteine => [Enzyme]-S-sulfanylcysteine. [Enzyme]-cysteine + L-Cysteine <=> [Enzyme]-S-sulfanylcysteine + L-Alanine (R07460, EC 2.8.1.7). Catalysed by cysteine desulfurase: iscS (RHOA_0174), iscS (RHOA_0925), iscS (RHOA_2877), nifS (RHOA_2878).
Reduced FMN => Dimethylbenzimidazole. Reduced FMN + Oxygen <=> Dimethylbenzimidazole + D-Erythrose 4-phosphate + H2O (R09083, EC 1.13.11.79). Catalysed by 5,6-dimethylbenzimidazole synthase: bluB (RHOA_3183).
THF-polyglutamate <=> THF-polyglutamate. ATP + THF-polyglutamate(n) + L-Glutamate <=> ADP + Orthophosphate + THF-polyglutamate(n+1) (R04241, EC 6.3.2.17). Catalysed by dihydrofolate synthase / folylpolyglutamate synthase: RHOA_2913.

Other genes on the map:
folK (RHOA_6198): 2-amino-4-hydroxy-6-hydroxymethyldihydropteridinepyrophosphokinase [K00950; EC 2.7.6.3]
RHOA_0807: SCP2 domain-containing protein [K24843]

Modules complete in this genome:
Adenine ribonucleotide biosynthesis, IMP => ADP,ATP (M00049)
Pyrimidine ribonucleotide biosynthesis, UMP => UDP/UTP,CDP/CTP (M00052)
C1-unit interconversion, prokaryotes (M00140)
NAD biosynthesis, aspartate => quinolinate => NAD (M00115)
Glutathione biosynthesis, glutamate => glutathione (M00118)
Pantothenate biosynthesis, valine/L-aspartate => pantothenate (M00119)
Coenzyme A biosynthesis, pantothenate => CoA (M00120)
Cobalamin biosynthesis, cobyrinate a,c-diamide => cobalamin (M00122)
Lipoic acid biosynthesis, plants and bacteria, octanoyl-ACP => dihydrolipoyl-E2/H (M00881)
Molybdenum cofactor biosynthesis, GTP => molybdenum cofactor (M00880)
